One subsystem of blankName (saracardoso/Metabolic_Models), a genome-scale metabolic model of Homo sapiens: 4034 reactions and 586 genes (part 14 of 21).

2623. Phosphate Transporter, Peroxisome, EC 2.4.1.198
   Pi [cytosol] -> Pi [peroxisome] Closed in the default model.

2624. Transport of Pristanal, Peroxisomal
   2(S)-pristanal [peroxisome] <-> 2(S)-pristanal [cytosol]

2625. Transport of Pristanic Acid, Peroxisomal, EC 1.13.11.27
   pristanic acid [peroxisome] -> pristanic acid [cytosol] Closed in the default model.

2626. Transport (ATP-Dependent) into Extracellular Space
   ATP [cytosol] + H2O [cytosol] + pristanic acid [cytosol] -> ADP [cytosol] + H+ [cytosol] + Pi [cytosol] + pristanic acid [extracellular]
   Evidence: PMID 9831619, 5555776, 23104810

2627. Transport of L-Proline   via Proton Symport, Reversible, Lysosomal, EC 1.14.11.2
   H+ [lysosome] + proline [lysosome] -> H+ [cytosol] + proline [cytosol]
   Genes: SLC36A1
   Evidence: PMID 11390972, 11959859 Closed in the default model.

2628. Fatty Acid Retinol Efflux
   retinyl-ester [cytosol] -> retinyl-ester [extracellular]
   Evidence: PMID 1503811

2629. Fatty Acid Retinol Efflux (9-Cis)
   Fatty Acid 9-Cis-Retinol [cytosol] -> Fatty Acid 9-Cis-Retinol [extracellular]
   Evidence: PMID 1503811 Closed in the default model.

2630. Ser/Thr Transport (from Golgi to Lysosome)
   Protein-Linked Serine Or Threonine Residue (O-Glycosylation Site) [Golgi apparatus] <-> Protein-Linked Serine Or Threonine Residue (O-Glycosylation Site) [lysosome]
   Evidence: PMID 10811962, 11161786

2631. Thiamine Diphosphate Transport in via Anion Antiport, Mitochondria
   2 H2O [mitochondria] + thiamin-PP [cytosol] -> 2 H2O [cytosol] + thiamin-PP [mitochondria]
   Evidence: PMID 12014993

2632. Thiamine Triphosphate Transport in via Anion Antiport
   3 H2O [extracellular] + thiamin-PPP [cytosol] -> 3 H2O [cytosol] + thiamin-PPP [extracellular]
   Genes: SLC19A1
   Evidence: PMID 10542220, 14770311

2633. Fatty Acid Intracellular Transport
   (5Z,8Z,11Z,14Z,17Z)-eicosapentaenoyl-CoA [cytosol] -> (5Z,8Z,11Z,14Z,17Z)-eicosapentaenoyl-CoA [peroxisome] Closed in the default model.

2634. 27 Hydroxy Cholesterol Transport
   26-hydroxycholesterol [endoplasmic reticulum] <-> 26-hydroxycholesterol [mitochondria]

2635. Transport of 26-Hydroxycholesterol, Intracellular
   26-hydroxycholesterol [mitochondria] <-> 26-hydroxycholesterol [cytosol]

2636. Transport of 26-Hydroxycholesterol, Extracellular Space, within Lipoproteins
   26-hydroxycholesterol [cytosol] -> 26-hydroxycholesterol [extracellular]
   Evidence: PMID 10998465

2637. 24 Trihydroxy Cholesterol Transport, EC 6.2.1.7
   cholest-5-ene-3beta,7alpha,24(S)-triol [endoplasmic reticulum] -> cholest-5-ene-3beta,7alpha,24(S)-triol [cytosol] Closed in the default model.

2638. 24 Trihydroxy Cholesterol Transport, EC 6.2.1.7
   cholest-5-ene-3beta,7alpha,24(S)-triol [cytosol] -> cholest-5-ene-3beta,7alpha,24(S)-triol [extracellular] Closed in the default model.

2639. 25 Trihydroxy Cholesterol Transport, EC 6.2.1.7
   cholest-5-ene-3beta,7alpha,25-triol [endoplasmic reticulum] -> cholest-5-ene-3beta,7alpha,25-triol [cytosol] Closed in the default model.

2640. 25 Trihydroxy Cholesterol Transport, EC 6.2.1.7
   cholest-5-ene-3beta,7alpha,25-triol [cytosol] -> cholest-5-ene-3beta,7alpha,25-triol [extracellular] Closed in the default model.

2641. 27 Trihydroxy Cholesterol Transport
   cholest-5-ene-3beta,7alpha,27-triol [endoplasmic reticulum] -> cholest-5-ene-3beta,7alpha,27-triol [cytosol] Closed in the default model.

2642. 27 Trihydroxy Cholesterol Transport
   cholest-5-ene-3beta,7alpha,27-triol [cytosol] -> cholest-5-ene-3beta,7alpha,27-triol [extracellular] Closed in the default model.

2643. Transport Reaction
   arachidonate [lysosome] -> arachidonate [endoplasmic reticulum]
   Evidence: PMID 11023036, 12739169, 12856180, 12883891, 1554704, 18021224, 4553030, 793184, 8725559, 8781017 Closed in the default model.

2644. Transport Reaction
   palmitate [lysosome] -> palmitate [endoplasmic reticulum]
   Evidence: PMID 11023036, 12739169, 12856180, 12883891, 1554704, 18021224, 4553030, 793184, 8725559, 8781017 Closed in the default model.

2645. Solute Carrier Family 27 (Fatty Acid Transporter), Member 5 Tcdb:4.C.1.1.5 Tcdb:4.C.1.1.8
   stearidonic acid [lysosome] -> stearidonic acid [endoplasmic reticulum]
   Genes: SLC27A5
   Evidence: PMID 11023036, 12739169, 12856180, 12883891, 1554704, 18021224, 4553030, 793184, 8725559, 8781017 Closed in the default model.

2646. Vesicular Transport
   linoleate [lysosome] -> linoleate [endoplasmic reticulum]
   Evidence: PMID 11023036, 12739169, 12856180, 12883891, 1554704, 18021224, 4553030, 793184, 8725559, 8781017 Closed in the default model.

2647. Postulated Transport Reaction
   choloyl-CoA [endoplasmic reticulum] -> choloyl-CoA [cytosol]
   Evidence: PMID 10884298, 6469982 Closed in the default model.

2648. MAR01656
   choloyl-CoA [cytosol] <-> choloyl-CoA [peroxisome]
   Evidence: PMID 10884298, 6469982

2649. MAR07758
   choloyl-CoA [cytosol] + H+ [inner mitochondria] -> choloyl-CoA [mitochondria] + H+ [mitochondria]
   Genes: DBI

2650. Postulated Transport Reaction
   25(R)DHCA-CoA [endoplasmic reticulum] + ATP [endoplasmic reticulum] + H2O [endoplasmic reticulum] -> 25(R)DHCA-CoA [peroxisome] + ADP [endoplasmic reticulum] + H+ [endoplasmic reticulum] + Pi [endoplasmic reticulum]
   Evidence: PMID 12543708, 17034878 Closed in the default model.

2651. Vesicular Transport
   ATP [peroxisome] + H2O [peroxisome] + taurocholate [peroxisome] -> ADP [peroxisome] + H+ [peroxisome] + Pi [peroxisome] + taurocholate [extracellular]
   Evidence: PMID 12663868, 14716480, 15209530, 15297262, 1599411, 17416343, 9068608 Closed in the default model.

2652. Vesicular Transport
   ATP [peroxisome] + H2O [peroxisome] + taurochenodeoxycholate [peroxisome] -> ADP [peroxisome] + H+ [peroxisome] + Pi [peroxisome] + taurochenodeoxycholate [extracellular]
   Evidence: PMID 15297262, 17416343 Closed in the default model.

2653. Vesicular Transport, EC 3.1.1.13
   gamma-linolenate [lysosome] -> gamma-linolenate [endoplasmic reticulum]
   Evidence: PMID 11023036, 12739169, 12856180, 12883891, 1554704, 18021224, 4553030, 793184, 8725559, 8781017 Closed in the default model.

2654. Vesicular Transport, EC 3.1.1.13
   oleate [lysosome] -> oleate [endoplasmic reticulum]
   Evidence: PMID 11023036, 12739169, 12856180, 12883891, 1554704, 18021224, 4553030, 793184, 8725559, 8781017 Closed in the default model.

2655. Vesicular Transport, EC 3.1.1.13
   palmitolate [lysosome] -> palmitolate [endoplasmic reticulum]
   Evidence: PMID 11023036, 12739169, 12856180, 12883891, 1554704, 18021224, 4553030, 793184, 8725559, 8781017 Closed in the default model.

2656. Vesicular Transport
   linolenate [lysosome] -> linolenate [endoplasmic reticulum]
   Evidence: PMID 11023036, 12739169, 12856180, 12883891, 1554704, 18021224, 4553030, 793184, 8725559, 8781017 Closed in the default model.

2657. Vesicular Transport
   dihomo-gamma-linolenate [lysosome] -> dihomo-gamma-linolenate [endoplasmic reticulum]
   Evidence: PMID 11023036, 12739169, 12856180, 12883891, 1554704, 18021224, 4553030, 793184, 8725559, 8781017 Closed in the default model.

2658. Free Diffusion, EC 4.2.1.1
   formaldehyde [extracellular] <-> formaldehyde [cytosol]
   Evidence: PMID 10938543, 11493685, 12713833, 12747791, 14640555, 17259996, 17504134, 17826101, 7011879, 7672338

2659. MAR08532
   formaldehyde [cytosol] -> formaldehyde [mitochondria] Closed in the default model.

2660. MAR03867
   formaldehyde [cytosol] -> formaldehyde [peroxisome] Closed in the default model.

2661. MAR08531
   formaldehyde [cytosol] -> formaldehyde [lysosome] Closed in the default model.

2662. Facilitated Diffusion, EC 4.2.1.1
   Pi [cytosol] -> Pi [extracellular]
   Evidence: PMID 10938543, 11493685, 12713833, 12747791, 14640555, 17259996, 17504134, 17826101, 7011879, 7672338 Closed in the default model.

2663. Postulated Transport Reaction, EC 2.3.1.86
   palmitoleoyl-CoA [cytosol] -> palmitoleoyl-CoA [mitochondria] Closed in the default model.

2664. Utilized Transport
   gamma-linolenoyl-CoA [cytosol] <-> gamma-linolenoyl-CoA [endoplasmic reticulum]
   Evidence: PMID 10049700, 10574970, 11389679, 11557028, 11564694, 12824232, 12930836, 14574404, 16288981, 911815

2665. Utilized Transport
   dihomo-gamma-linolenoyl-CoA [cytosol] <-> dihomo-gamma-linolenoyl-CoA [endoplasmic reticulum]
   Evidence: PMID 10049700, 10574970, 11389679, 11557028, 11564694, 12824232, 12930836, 14574404, 16288981, 911815

2666. Phosphate Transport In/Out via Na+ Symporter
   1.5 Na+ [extracellular] + Pi [extracellular] <-> 1.5 Na+ [cytosol] + Pi [cytosol]
   Genes: SLC20A1 or SLC20A2
   Evidence: PMID 12759754

2667. Transport of Acetylcarnitine from Peroxisomes to Cytosol
   O-acetylcarnitine [peroxisome] <-> O-acetylcarnitine [cytosol]
   Genes: SLC25A20
   Evidence: PMID 11257506

2668. O-Acetylcarnintine Transport into Mitochondria via Diffusion, EC 3.1.3.2
   O-acetylcarnitine [cytosol] <-> O-acetylcarnitine [mitochondria]
   Genes: SLC25A20
   Evidence: PMID 14598172, 977593

2669. Transport of O-Acetylcarnitine
   Na+ [cytosol] + O-acetylcarnitine [cytosol] <-> Na+ [extracellular] + O-acetylcarnitine [extracellular]
   Genes: SLC22A5

2670. Transport of Acetyl Carnitine
   O-acetylcarnitine [extracellular] -> O-acetylcarnitine [cytosol] Closed in the default model.

2671. Transport of Dimethylnonanoylcarnitine from Peroxisomes to Cytosol
   4,8-dimethylnonanoylcarnitine [peroxisome] <-> 4,8-dimethylnonanoylcarnitine [cytosol]
   Genes: SLC25A20

2672. Transport of Docosapentenoylcoa into Peroxisomes.
   (4Z,7Z,10Z,13Z,16Z)-docosapentaenoyl-CoA [cytosol] + ATP [cytosol] + H2O [cytosol] -> (4Z,7Z,10Z,13Z,16Z)-docosapentaenoyl-CoA [peroxisome] + ADP [cytosol] + H+ [cytosol] + Pi [cytosol]
   Genes: ABCD1 and ABCD2
   Evidence: PMID 18854420

2673. Transport of 13-Docosenoylcoa into Peroxisomes
   ATP [cytosol] + H2O [cytosol] + 13-Docosenoyl Coenzyme A [cytosol] -> ADP [cytosol] + H+ [cytosol] + Pi [cytosol] + 13-Docosenoyl Coenzyme A [peroxisome]
   Genes: ABCD1 and ABCD2
   Evidence: PMID 18854420

2674. Transport of Behenoylcoa into Peroxisomes
   ATP [cytosol] + docosanoyl-CoA [cytosol] + H2O [cytosol] -> ADP [cytosol] + docosanoyl-CoA [peroxisome] + H+ [cytosol] + Pi [cytosol]
   Genes: ABCD1 and ABCD2
   Evidence: PMID 18854420

2675. Transport of Nervonylcoa into Peroxisomes
   (15Z)-tetracosenoyl-CoA [cytosol] + ATP [cytosol] + H2O [cytosol] -> (15Z)-tetracosenoyl-CoA [peroxisome] + ADP [cytosol] + H+ [cytosol] + Pi [cytosol]
   Genes: ABCD1 and ABCD2
   Evidence: PMID 18854420

2676. Transport of Phytanoylcoa from Cytosol to Peroxisomes.
   ATP [cytosol] + H2O [cytosol] + phytanoyl-CoA [cytosol] -> ADP [cytosol] + H+ [cytosol] + phytanoyl-CoA [peroxisome] + Pi [cytosol]
   Genes: ABCD3
   Evidence: PMID 11356164 Closed in the default model.

2677. Transport of Stearidonylcoa into Peroxisomes.
   (6Z,9Z,12Z,15Z)-octadecatetraenoyl-CoA [cytosol] + ATP [cytosol] + H2O [cytosol] -> ADP [cytosol] + H+ [cytosol] + Pi [cytosol] + (6Z,9Z,12Z,15Z)-octadecatetraenoyl-CoA [peroxisome]
   Genes: ABCD1 Closed in the default model.

2678. Transport of Alanylalanine by the Apical Pept1 Amino Acid Transporters
   H+ [extracellular] + D-alanyl-D-alanine [extracellular] -> H+ [cytosol] + D-alanyl-D-alanine [cytosol]
   Genes: SLC15A1
   Evidence: PMID 7858848, 14965252, 14977407, 10330047 Closed in the default model.

2679. Transport of L-Carnosine by the Apical Pept1 Amino Acid Transporters
   H+ [extracellular] + carnosine [extracellular] -> carnosine [cytosol] + H+ [cytosol]
   Genes: SLC15A1
   Evidence: PMID 7858848, 14965252, 14977407, 10330047 Closed in the default model.

2680. Transport of Carnosine
   carnosine [extracellular] <-> carnosine [cytosol]

2681. Transport of Glycyl-Glycine by the Apical Pept1 Amino Acid Transporters
   Glycyl-Glycine [extracellular] -> Glycyl-Glycine [cytosol]
   Genes: SLC15A1
   Evidence: PMID 7858848, 14965252, 14977407, 10330047 Closed in the default model.

2682. Hydrolysis of Glycylycine for Uptake
   H2O + Glycyl-Glycine -> 2 glycine  (cytosol)
   Genes: CNDP2 or CNDP1
   Evidence: PMID 6993048, 4652039, 4919261, 20178671, 12473676 Closed in the default model.

2683. Transport of Glycylphenylalanine by the Apical Pept1 Amino Acid Transporters
   H+ [extracellular] + Glycyl-Phenylalanine [extracellular] -> H+ [cytosol] + Glycyl-Phenylalanine [cytosol]
   Genes: SLC15A1
   Evidence: PMID 7858848, 14965252, 14977407, 10330047 Closed in the default model.

2684. Transport of Glycylsarcosine by the Apical Pept1 Amino Acid Transporters
   H+ [extracellular] + Glycylsarcosine [extracellular] -> H+ [cytosol] + Glycylsarcosine [cytosol]
   Genes: SLC15A1
   Evidence: PMID 7858848, 14965252, 14977407, 10330047 Closed in the default model.

2685. Hydrolysis of Glycylsarcosine for Uptake
   H2O + Glycylsarcosine -> glycine + sarcosine  (cytosol)
   Genes: TPP1
   Evidence: PMID 6746633, 4778946, 7171621, 3293467 Closed in the default model.

2686. MAR04982
   sarcosine [cytosol] <-> sarcosine [extracellular]
   Evidence: PMID 11004451, 4684694, 5096515, 7388024

2687. MAR08731
   sarcosine [cytosol] <-> sarcosine [mitochondria]

2688. MAR03850
   sarcosine [cytosol] -> sarcosine [peroxisome] Closed in the default model.

2689. Transport of L-Histidine by Hpt3 Or Hpt4 Peptide Transporters
   H+ [lysosome] + histidine [lysosome] -> H+ [cytosol] + histidine [cytosol]
   Genes: SLC15A3 or SLC15A4
   Evidence: PMID 16289537, 12905028, 17681807 Closed in the default model.

2690. Transport of Leucylglycine by the Apical Pept1 Amino Acid Transporters
   H+ [extracellular] + Leucyl-Glycine [extracellular] -> H+ [cytosol] + Leucyl-Glycine [cytosol]
   Genes: SLC15A1
   Evidence: PMID 7858848, 14965252, 14977407, 10330047 Closed in the default model.

2691. Hydrolysis of Leucylglycine
   H2O + Leucyl-Glycine -> glycine + leucine  (cytosol) Closed in the default model.

2692. Efflux of Alpha-Tocopherol into the Lyphatics in Chylomicrons
   alpha-tocopherol [cytosol] + ATP [cytosol] + H2O [cytosol] -> ADP [cytosol] + alpha-tocopherol [extracellular] + H+ [cytosol] + Pi [cytosol]
   Genes: ABCA1
   Evidence: PMID 15213020, 17320165 Closed in the default model.

2693. Transport of 3Aib_D into Mitochondria
   D-3-amino-isobutanoate [cytosol] <-> D-3-amino-isobutanoate [mitochondria]

2694. Diffusion of S-Adenosyl-L-Homocysteine
   SAH [mitochondria] <-> SAH [cytosol]
   Evidence: PMID 8283303

2695. Transport of Q10
   ubiquinone [extracellular] <-> ubiquinone [cytosol]

2696. Transport of dATP into Mitochondria
   dATP [cytosol] -> dATP [mitochondria]
   Evidence: PMID 16816105, 17403938 Closed in the default model.

2697. Transport of dCTP into Mitochondria
   dCTP [cytosol] -> dCTP [mitochondria]
   Evidence: PMID 16816105, 17403938 Closed in the default model.

2698. Transport of dGTP into Mitochondria
   dGTP [cytosol] -> dGTP [mitochondria]
   Evidence: PMID 16816105, 17403938 Closed in the default model.

2699. Transport of Dihydroxyacetone Phosphate into Cytosol
   DHAP [mitochondria] -> DHAP [cytosol] Closed in the default model.

2700. MAR04393
   DHAP [cytosol] -> DHAP [peroxisome]
   Evidence: PMID 17045662 Closed in the default model.

2701. Transport of dTTP into Mitochondria
   dTTP [cytosol] -> dTTP [mitochondria]
   Evidence: PMID 16816105, 17403938 Closed in the default model.

2702. Acid Phosphatase (FMN), Extracellular
   H2O + FMN -> Pi + riboflavin  (extracellular)
   Genes: ACP1 or ALPI Closed in the default model.

2703. MAR06505
   riboflavin [cytosol] <-> riboflavin [extracellular]

2704. MAR08730
   ATP [cytosol] + H2O [cytosol] + riboflavin [extracellular] -> ADP [cytosol] + H+ [cytosol] + Pi [cytosol] + riboflavin [cytosol]
   Genes: SLC52A3 Closed in the default model.

2705. Secretion of Riboflavin
   ATP [cytosol] + H2O [cytosol] + riboflavin [cytosol] -> ADP [cytosol] + H+ [cytosol] + Pi [cytosol] + riboflavin [extracellular]
   Genes: SLC52A1 or SLC52A2
   Evidence: PMID 21854757, 20463145 Closed in the default model.

2706. K Transport
   H+ [cytosol] + K+ [extracellular] -> H+ [extracellular] + K+ [cytosol] Closed in the default model.

2707. Transport of NAD into Mitochondria
   NAD+ [cytosol] -> NAD+ [mitochondria] Closed in the default model.

2708. (R)-Pantetheine Amidohydrolase
   H2O + pantetheine -> pantothenate + cysteamine  (extracellular) Closed in the default model.

2709. Cysteamine:Oxygen Oxidoreductase, Extracellular
   O2 + cysteamine -> H+ + hypotaurine  (extracellular) Closed in the default model.

2710. MAR04721
   Na+ [extracellular] + pantothenate [extracellular] -> Na+ [cytosol] + pantothenate [cytosol]
   Genes: SLC5A6
   Evidence: PMID 10334869, 12603856, 17024033, 9516450

2711. Release of Pantothenate
   pantothenate [cytosol] -> pantothenate [extracellular]
   Evidence: PMID 21749321

2712. MAR08930
   ATP [cytosol] + H2O [cytosol] + 2 Na+ [extracellular] + pantothenate [extracellular] -> ADP [cytosol] + H+ [cytosol] + 2 Na+ [cytosol] + pantothenate [cytosol] + Pi [cytosol]
   Genes: SLC5A6

2713. MAR09607
   2 Na+ [extracellular] + pantothenate [extracellular] -> 2 Na+ [cytosol] + pantothenate [cytosol]
   Genes: SLC5A6

2714. Pantothenate Sodium Symporter Ii
   ATP [cytosol] + H2O [cytosol] + Na+ [extracellular] + pantothenate [extracellular] -> ADP [cytosol] + H+ [cytosol] + Na+ [cytosol] + pantothenate [cytosol] + Pi [cytosol]
   Genes: SLC5A6
   Evidence: PMID 10329687, 10334869, 12646417, 15561972, 9516450

2715. Transport of (R)-Pantothenate
   pantothenate [extracellular] -> pantothenate [cytosol] Closed in the default model.

2716. Diphopshate Transporter, Mitochondrial
   PPi [cytosol] -> PPi [mitochondria] Closed in the default model.

2717. Phosphopantetheine Adenylyltransferase, Extracellular
   ATP + H+ + phosphopantetheine -> PPi + dephospho-CoA  (extracellular) Closed in the default model.

2718. Transport of Ubiquinol into Lymph
   ubiquinol [cytosol] <-> ubiquinol [extracellular]
   Evidence: PMID 17482886

2719. Secretion of Sulfocysteine into Extracellular Space
   S-Sulfo-L-Cysteine [cytosol] -> S-Sulfo-L-Cysteine [extracellular]
   Evidence: PMID 2621485 Closed in the default model.

2720. Transport of Ubiquinol into Cytosol
   ubiquinol [mitochondria] <-> ubiquinol [cytosol]

2721. Transport of Ubiquinone into Mitochondria
   ubiquinone [cytosol] <-> ubiquinone [mitochondria]

2722. Transport of 3- (4-Hydroxyphenyl)Pyruvate
   4-hydroxyphenylpyruvate [extracellular] <-> 4-hydroxyphenylpyruvate [cytosol]

2723. MAR06781
   4-hydroxyphenylpyruvate [cytosol] + H+ [cytosol] -> 4-hydroxyphenylpyruvate [mitochondria] + H+ [mitochondria] Closed in the default model.

2724. Transport of 3-Methyl-2-Oxobutanoate
   3-methyl-2-oxobutyrate [extracellular] <-> 3-methyl-2-oxobutyrate [cytosol]

2725. MAR03746
   3-methyl-2-oxobutyrate [cytosol] <-> 3-methyl-2-oxobutyrate [mitochondria]

2726. 3-Methyl-2-Oxobutanoate Mitochondrial Transport via Proton Symport
   3-methyl-2-oxobutyrate [cytosol] + H+ [cytosol] -> 3-methyl-2-oxobutyrate [mitochondria] + H+ [mitochondria]
   Evidence: PMID 8428987 Closed in the default model.

2727. Transport of 3-Methyl-2-Oxopentanoate
   2-oxo-3-methylvalerate [extracellular] <-> 2-oxo-3-methylvalerate [cytosol]

2728. MAR08093
   2-oxo-3-methylvalerate [cytosol] + H+ [cytosol] -> 2-oxo-3-methylvalerate [mitochondria] + H+ [mitochondria] Closed in the default model.

2729. Transport of 4-Methyl-2-Oxopentanoate
   4-methyl-2-oxopentanoate [extracellular] <-> 4-methyl-2-oxopentanoate [cytosol]

2730. MAR08099
   4-methyl-2-oxopentanoate [cytosol] + H+ [cytosol] -> 4-methyl-2-oxopentanoate [mitochondria] + H+ [mitochondria]

2731. Transport of 5-S-Methyl-5-Thioadenosine
   5-methylthioadenosine [extracellular] <-> 5-methylthioadenosine [cytosol]

2732. Transport of 5-Oxoprolinate
   2 Na+ [extracellular] + 5-oxoproline [extracellular] <-> 5-oxoproline [cytosol] + 2 Na+ [cytosol]

2733. Transport of S-Adenosyl-L-Homocysteine
   SAH [extracellular] -> SAH [cytosol] Closed in the default model.

2734. Transport of 5-Amino-1- (5-Phospho-D-Ribosyl)Imidazole-4-Carboxamide, EC 1.1.1.44
   AICAR [extracellular] -> AICAR [cytosol] Closed in the default model.

2735. Transport of Anthranilate
   anthranilate [extracellular] <-> anthranilate [cytosol]

2736. Transport of N-Carbamoyl-L-Aspartate
   N-carbamoyl-L-aspartate [extracellular] <-> N-carbamoyl-L-aspartate [cytosol]

2737. Transport of Glyceraldehyde
   Na+ [extracellular] + glyceraldehyde [extracellular] <-> glyceraldehyde [cytosol] + Na+ [cytosol]

2738. Transport of L-Kynurenine
   kynurenine [extracellular] -> kynurenine [cytosol]
   Genes: SLC43A1 or SLC43A2 Closed in the default model.

2739. Transport of 3-Ureidopropionate
   H+ [extracellular] + 3-ureidopropionate [extracellular] -> 3-ureidopropionate [cytosol] + H+ [cytosol] Closed in the default model.

2740. Transport of 3-Ureidopropionate
   3-ureidopropionate [extracellular] -> 3-ureidopropionate [cytosol] Closed in the default model.

2741. Transport of 3-Hydroxyanthranilate
   3-hydroxyanthranilate [extracellular] <-> 3-hydroxyanthranilate [cytosol]

2742. Transport of 2-Phospho-D-Glycerate
   2-phospho-D-glycerate [extracellular] <-> 2-phospho-D-glycerate [cytosol]

2743. Transport of Choline Phosphate
   phosphocholine [extracellular] <-> phosphocholine [cytosol]

2744. MAR08244
   phosphocholine [cytosol] -> phosphocholine [lysosome] Closed in the default model.

2745. MAR08243
   phosphocholine [cytosol] -> phosphocholine [Golgi apparatus] Closed in the default model.

2746. Choline Phosphate Intracellular Transport
   phosphocholine [cytosol] -> phosphocholine [nucleus] Closed in the default model.

2747. Transport of Cystine
   L-cystathionine [extracellular] <-> L-cystathionine [cytosol]

2748. Transport of dCMP
   dCMP [extracellular] <-> dCMP [cytosol]

2749. DCMPtm
   dCMP [mitochondria] <-> dCMP [cytosol]

2750. Transport of Dihydroxyacetone Phosphate
   DHAP [extracellular] -> DHAP [cytosol] Closed in the default model.

2751. Transport of Dimethylglycine
   dimethylglycine [extracellular] <-> dimethylglycine [cytosol]

2752. MAR08438
   dimethylglycine [cytosol] -> dimethylglycine [mitochondria] Closed in the default model.

2753. Transport of Fumarate
   fumarate [extracellular] <-> fumarate [cytosol]

2754. MAR03971
   fumarate [cytosol] + Pi [mitochondria] -> fumarate [mitochondria] + Pi [cytosol]
   Genes: SLC25A10 Closed in the default model.

2755. MAR06521
   fumarate [cytosol] + thiosulfate [mitochondria] -> fumarate [mitochondria] + thiosulfate [cytosol]
   Genes: SLC25A10 Closed in the default model.

2756. MAR08741
   fumarate [cytosol] + sulfite [mitochondria] -> fumarate [mitochondria] + sulfite [cytosol]
   Genes: SLC25A10 Closed in the default model.

2757. MAR08742
   fumarate [cytosol] + sulfate [mitochondria] -> fumarate [mitochondria] + sulfate [cytosol]
   Genes: SLC25A10 Closed in the default model.

2758. Transport of Glycerophosphocholine
   sn-glycerol-3-PC [extracellular] <-> sn-glycerol-3-PC [cytosol]

2759. Transport of D-Glucuronate
   glucuronate [extracellular] <-> glucuronate [cytosol]

2760. MAR08887
   glucuronate [cytosol] + H+ [cytosol] <-> glucuronate [lysosome] + H+ [lysosome]
   Genes: SLC17A5

2761. MAR08886
   glucuronate [cytosol] -> glucuronate [endoplasmic reticulum] Closed in the default model.

2762. Transport of Xanthine
   xanthine [extracellular] <-> xanthine [cytosol]

2763. MAR04647
   xanthine [cytosol] -> xanthine [peroxisome] Closed in the default model.

2764. Transport of XMP
   xanthosine-5-phosphate [extracellular] -> xanthosine-5-phosphate [cytosol] Closed in the default model.

2765. Transport of Xanthosine
   xanthosine [extracellular] <-> xanthosine [cytosol]

2766. Transport of 3-Phospho-D-Glycerate
   3-phospho-D-glycerate [extracellular] <-> 3-phospho-D-glycerate [cytosol]

2767. MAR04367
   3-phospho-D-glycerate [cytosol] -> 3-phospho-D-glycerate [mitochondria]
   Evidence: PMID 4358819 Closed in the default model.

2768. Transport of UDP-Glucuronate
   UDP-glucuronate [extracellular] <-> UDP-glucuronate [cytosol]

2769. MAR07568, EC 2.4.1.212
   UDP-glucuronate [cytosol] + UDP-N-acetylglucosamine [cytosol] -> 2 H+ [cytosol] + hyaluronan biosynthesis, precursor 1 [extracellular] + 2 UDP [cytosol]
   Genes: HAS3 or HAS1 or HAS2 Closed in the default model.

2770. MAR07569, EC 2.4.1.212
   hyaluronan biosynthesis, precursor 1 [extracellular] + UDP-glucuronate [cytosol] + UDP-N-acetylglucosamine [cytosol] -> 2 H+ [cytosol] + hyaluronate [extracellular] + 2 UDP [cytosol]
   Genes: HAS3 or HAS1 or HAS2 Closed in the default model.

2771. MAR07570
   hyaluronate [extracellular] -> hyaluronate [lysosome]

2772. MAR04123
   UDP-glucuronate [cytosol] -> UDP-glucuronate [endoplasmic reticulum]
   Evidence: PMID 16611737, 18307097 Closed in the default model.

2773. Transport of IMP
   IMP [extracellular] <-> IMP [cytosol]

2774. Transport of Glycerophosphoric Acid
   sn-glycerol-3-phosphate [extracellular] <-> sn-glycerol-3-phosphate [cytosol]

2775. MAR06389
   Pi [mitochondria] + sn-glycerol-3-phosphate [cytosol] -> Pi [cytosol] + sn-glycerol-3-phosphate [mitochondria]
   Genes: SLC37A1
   Evidence: PMID 12811562

2776. MAR08891
   sn-glycerol-3-phosphate [cytosol] -> sn-glycerol-3-phosphate [mitochondria] Closed in the default model.

2777. MAR05414
   sn-glycerol-3-phosphate [cytosol] -> sn-glycerol-3-phosphate [peroxisome]
   Evidence: PMID 17045662 Closed in the default model.

2778. Formation of Glycerol-3-Phosphate, EC 3.1.1.4
   Glycerol 2-Phosphate <-> sn-glycerol-3-phosphate  (cytosol)
   Evidence: PMID 182119, 3829393

2779. Transport of Nicotinate D-Ribonucleotide
   nicotinate ribonucleotide [extracellular] <-> nicotinate ribonucleotide [cytosol]

2780. MAR04275
   nicotinate ribonucleotide [cytosol] -> nicotinate ribonucleotide [nucleus] Closed in the default model.

2781. Transport of Orotidylic Acid
   orotidine-5-phosphate [extracellular] -> orotidine-5-phosphate [cytosol] Closed in the default model.

2782. Heme Transport by ABCg2
   ATP [cytosol] + H2O [cytosol] + heme [cytosol] -> ADP [cytosol] + H+ [cytosol] + heme [extracellular] + Pi [cytosol]
   Genes: ABCG2 Closed in the default model.

2783. Transport of L-Arginosuccinic Acid
   argininosuccinate [cytosol] -> argininosuccinate [extracellular]

2784. Transport of Azelaic Acid (C08261, Azelate), Extracellular
   azelaic acid [cytosol] <-> azelaic acid [extracellular]

2785. Secretion of 3-Methyl-Thio-Propionate, EC 3.1.1.3
   3-Methyl-Thio-Propionate [cytosol] -> 3-Methyl-Thio-Propionate [extracellular]
   Evidence: PMID 3899101, 3085650, 1770796, 3689352 Closed in the default model.

2786. Transport of Phenyl Lactate, EC 3.1.1.4
   H+ [cytosol] + Phenyllactate [cytosol] -> H+ [extracellular] + Phenyllactate [extracellular] Closed in the default model.

2787. Transport of 21-Hydroxypregnenolone, Active Transport, EC 3.1.1.4
   21-hydroxypregnenolone [cytosol] + ATP [cytosol] + H2O [cytosol] -> ADP [cytosol] + H+ [cytosol] + Pi [cytosol] + 21-hydroxypregnenolone [extracellular] Closed in the default model.

2788. Transport of 21-Hydroxypregnenolone, Diffusion, EC 3.1.1.4
   21-hydroxypregnenolone [cytosol] <-> 21-hydroxypregnenolone [extracellular]

2789. Transport of 3- (4-Hydroxyphenyl)Lactate, EC 3.1.1.4
   4-hydroxyphenyllactate [cytosol] + H+ [cytosol] <-> H+ [extracellular] + 4-hydroxyphenyllactate [extracellular]

2790. Transport of 3- (3-Hydroxy-Phenyl)Propionate Hydroxy Derivative Glucuronide into Urine, EC 3.1.1.4
   3-(3-Hydroxy-Phenyl)Propionate Hydroxy Derivative Glucuronide [cytosol] <-> 3-(3-Hydroxy-Phenyl)Propionate Hydroxy Derivative Glucuronide [extracellular]
   Evidence: PMID 11375750

2791. Transpot of 3-Hydroxypropionate, EC 3.1.1.4
   hydracrylate [cytosol] <-> hydracrylate [extracellular]

2792. Transport of 3-Methoxytyramine, Diffusion, EC 3.1.1.4
   3-methoxytyramine [cytosol] -> 3-methoxytyramine [extracellular] Closed in the default model.

2793. Transport of 3-Ureidoisobutyrate, Diffusion, EC 3.1.1.4
   3-ureidoisobutyrate [cytosol] -> 3-ureidoisobutyrate [extracellular] Closed in the default model.

2794. Diffusion of 4-Acetamidobutanoate, EC 3.1.1.4
   4-acetamidobutanoate [extracellular] <-> 4-acetamidobutanoate [cytosol]

2795. Transport of 4- (Trimethylammonio)Butanoate, Sodium Symport, EC 3.1.1.4
   gamma-butyrobetaine [cytosol] + Na+ [cytosol] -> Na+ [extracellular] + gamma-butyrobetaine [extracellular] Closed in the default model.

2796. Transport of 4- (Trimethylammonio)Butanoate, Proton Symport, EC 3.1.1.4
   gamma-butyrobetaine [cytosol] + H+ [cytosol] <-> H+ [extracellular] + gamma-butyrobetaine [extracellular]

2797. Transport of 5, 6-Dihydrouracil, Sodium Symport, EC 3.1.1.4
   5,6-Dihydrouracil [cytosol] + Na+ [cytosol] <-> Na+ [extracellular] + 5,6-Dihydrouracil [extracellular]

2798. Transport of 5, 6-Dihydrouracil, Diffusion, EC 3.1.1.4
   5,6-Dihydrouracil [cytosol] -> 5,6-Dihydrouracil [extracellular] Closed in the default model.

2799. Transport of 5(S)-HPETE, Active Transport, EC 3.1.1.4
   5(S)-HPETE [cytosol] + ATP [cytosol] + H2O [cytosol] -> ADP [cytosol] + H+ [cytosol] + Pi [cytosol] + 5(S)-HPETE [extracellular]
   Evidence: PMID 9831619, 5555776, 23104810 Closed in the default model.

2800. Transport of 5(S)-HPETE, Diffusion, EC 3.1.1.4
   5(S)-HPETE [cytosol] <-> 5(S)-HPETE [extracellular]

2801. D-Arabitol Transport via Diffusion, EC 3.1.1.4
   D-Arabitol [extracellular] -> D-Arabitol [cytosol] Closed in the default model.

2802. D-Arabitol Transport in via Proton Symporter, EC 3.1.1.4
   H+ [extracellular] + D-Arabitol [extracellular] <-> H+ [cytosol] + D-Arabitol [cytosol]

2803. Transport of N-Acetyl-L-Glutamate, Diffusion, EC 3.1.1.4
   N-acetyl-L-glutamate [cytosol] -> N-acetyl-L-glutamate [extracellular] Closed in the default model.

2804. Intra-Cellular Transport of Acetyl-Glycine, EC 3.1.1.4
   Acetyl-Glycine [mitochondria] <-> Acetyl-Glycine [cytosol]
   Evidence: PMID 24816252

2805. Extracellular Transport of Acetyl-Glycine, EC 3.1.1.4
   Acetyl-Glycine [cytosol] <-> Acetyl-Glycine [extracellular]
   Evidence: PMID 24816252

2806. Intracellular Transport of Acetyl-Lysine, EC 3.1.1.4
   Acetyl-L-Lysine [mitochondria] -> Acetyl-L-Lysine [cytosol] Closed in the default model.

2807. Transport of Acetyl-Lysine, Extracellular, EC 3.1.1.4
   Acetyl-L-Lysine [cytosol] -> Acetyl-L-Lysine [extracellular] Closed in the default model.

2808. Diffusion of N(2)-Acetyl-L-Ornithine, EC 3.1.1.4
   N-acetylornithine [cytosol] <-> N-acetylornithine [extracellular]

2809. Intra-Cellular Transport of Acetyl-Threonine, EC 3.1.1.4
   Acetyl-Threonine [mitochondria] -> Acetyl-Threonine [cytosol]
   Evidence: PMID 24816252 Closed in the default model.

2810. Extracellular Transport of Acetyl-Threonine, EC 3.1.1.4
   Acetyl-Threonine [cytosol] -> Acetyl-Threonine [extracellular]
   Evidence: PMID 24816252 Closed in the default model.

2811. Transport of Adipic Acid, Diffusion, EC 3.1.1.4
   Adipic Acid [cytosol] <-> Adipic Acid [extracellular]
   Evidence: PMID 20086080, 16829065, 19801636, 10446294

2812. Secretion of 2-Hydroxyadipic Acid, EC 3.1.1.4
   2-Hydroxyadipic Acid [cytosol] -> 2-Hydroxyadipic Acid [extracellular] Closed in the default model.

2813. Transport of Allantoin, EC 3.1.1.4
   allantoin [cytosol] <-> allantoin [extracellular]

2814. Transport of S-Adenosyl-L-Methionine, Paracellular Transport, EC 3.1.1.4
   SAM [cytosol] <-> SAM [extracellular]
   Evidence: PMID 15901349

2815. Secretion of 19-Hydroxyandrost-4-Ene-3, 17-Dione, EC 3.1.2.2
   19-Hydroxyandrost-4-Ene-3,17-Dione [cytosol] -> 19-Hydroxyandrost-4-Ene-3,17-Dione [extracellular] Closed in the default model.

2816. Transport of Biliverdin, EC 3.1.2.2
   biliverdin [cytosol] + Na+ [cytosol] <-> Na+ [extracellular] + biliverdin [extracellular]

2817. (S)-2-Aminobutanoate, EC 3.1.2.2
   (S)-2-aminobutanoate [cytosol] <-> (S)-2-aminobutanoate [extracellular]

2818. Transport of N-Acetylmethionine, Extracellular, EC 3.1.4.2
   Na+ [cytosol] + N-acetylmethionine [cytosol] -> Na+ [extracellular] + N-acetylmethionine [extracellular]
   Genes: SLC13A3
   Evidence: PMID 15337171, 21554324 Closed in the default model.

2819. Transport of N-Acetylmethionine, Intracellular, EC 3.5.1.17
   N-acetylmethionine [cytosol] -> N-acetylmethionine [mitochondria]
   Evidence: PMID 15337171, 21554324 Closed in the default model.

2820. Transport of Lithocholate, Intracellular
   lithocholate [endoplasmic reticulum] -> lithocholate [cytosol] Closed in the default model.

2821. Transport of Lithocholate, Intracellular
   lithocholate [peroxisome] -> lithocholate [cytosol] Closed in the default model.

2822. Transport of Deoxycholate
   3alpha,12alpha-dihydroxy-5beta-cholanate [cytosol] + ATP [cytosol] + H2O [cytosol] -> ADP [cytosol] + H+ [cytosol] + Pi [cytosol] + 3alpha,12alpha-dihydroxy-5beta-cholanate [extracellular]
   Genes: ABCB11 or ABCC3 or ABCC11 Closed in the default model.

2823. Transport of 13(S)-HPODE, Active
   13(S)-HPODE [cytosol] + ATP [cytosol] + H2O [cytosol] -> ADP [cytosol] + H+ [cytosol] + Pi [cytosol] + 13(S)-HPODE [extracellular]
   Evidence: PMID 9831619, 5555776, 23104810 Closed in the default model.

2824. Transport of 13(S)-HPODE, Diffusion
   13(S)-HPODE [cytosol] <-> 13(S)-HPODE [extracellular]

2825. Transport of 5(S)-HETE, Active Transport
   5(S)-HETE [cytosol] + ATP [cytosol] + H2O [cytosol] -> ADP [cytosol] + H+ [cytosol] + Pi [cytosol] + 5(S)-HETE [extracellular]
   Evidence: PMID 9831619, 5555776, 23104810 Closed in the default model.

2826. Transport of 5(S)-HETE, Diffusion
   5(S)-HETE [cytosol] <-> 5(S)-HETE [extracellular]

2827. Transport of Taurodeoxycholate
   ATP [cytosol] + H2O [cytosol] + taurodeoxycholate [cytosol] -> ADP [cytosol] + H+ [cytosol] + Pi [cytosol] + taurodeoxycholate [extracellular]
   Genes: ABCB11 or ABCC3 or ABCC11 Closed in the default model.

2828. Transport of Prostaglandin A2, Intracellular
   prostaglandin A2 [mitochondria] -> prostaglandin A2 [cytosol] Closed in the default model.

2829. Transport of Prostaglandin J2, Diffusion
   prostaglandin J2 [cytosol] -> prostaglandin J2 [extracellular] Closed in the default model.

2830. Transport of Lipoxin A4, Proton Symport
   H+ [cytosol] + lipoxin A4 [cytosol] <-> H+ [extracellular] + lipoxin A4 [extracellular]
   Evidence: PMID 7810593

2831. Transport of Lipoxin B4, Proton Symport
   H+ [cytosol] + lipoxin B4 [cytosol] -> H+ [extracellular] + lipoxin B4 [extracellular]
   Evidence: PMID 7810593 Closed in the default model.

2832. Transport of Anandamide, Diffusion
   anandamide [cytosol] <-> anandamide [extracellular]
   Evidence: PMID 15979096, 15930521

2833. Transport of 5, 6-EET, Active Transport
   5,6-EET [cytosol] + ATP [cytosol] + H2O [cytosol] -> ADP [cytosol] + H+ [cytosol] + Pi [cytosol] + 5,6-EET [extracellular]
   Evidence: PMID 9831619, 5555776, 23104810 Closed in the default model.

2834. Transport of 5, 6-EET, Diffusion
   5,6-EET [cytosol] <-> 5,6-EET [extracellular]

2835. Transport of 8, 9-EET, Diffusion
   8,9-EET [cytosol] <-> 8,9-EET [extracellular]

2836. Transport of 8, 9-EET, Active Transport
   8,9-EET [cytosol] + ATP [cytosol] + H2O [cytosol] -> ADP [cytosol] + H+ [cytosol] + Pi [cytosol] + 8,9-EET [extracellular]
   Evidence: PMID 9831619, 5555776, 23104810 Closed in the default model.

2837. Transport of 9 (10)-Epome, Active Transport
   9(10)-EpOME [cytosol] + ATP [cytosol] + H2O [cytosol] -> ADP [cytosol] + H+ [cytosol] + Pi [cytosol] + 9(10)-EpOME [extracellular]
   Evidence: PMID 9831619, 5555776, 23104810 Closed in the default model.

2838. Transport of 9 (10)-Epome, Diffusion
   9(10)-EpOME [cytosol] <-> 9(10)-EpOME [extracellular]

2839. Transport of 12 (13)-Epome, FATP
   12(13)-EpOME [cytosol] + ATP [cytosol] + H2O [cytosol] -> ADP [cytosol] + H+ [cytosol] + Pi [cytosol] + 12(13)-EpOME [extracellular]
   Evidence: PMID 9831619, 5555776, 23104810 Closed in the default model.

2840. Transport of 12 (13)-Epome, Diffusion
   12(13)-EpOME [cytosol] <-> 12(13)-EpOME [extracellular]

2841. Transport of 6-Oxo-Prostaglandin F1Alpha, Intracellular
   6-oxo-prostaglandin F1alpha [endoplasmic reticulum] <-> 6-oxo-prostaglandin F1alpha [cytosol]

2842. Transport of 5Beta-Cholestane-3Alpha, 7Alpha, 12Alpha, 24S, 25-Pentol, Active Transport
   ATP [cytosol] + H2O [cytosol] + 5beta-cholestane-3alpha,7alpha,12alpha,24s,25-pentol [cytosol] -> ADP [cytosol] + H+ [cytosol] + Pi [cytosol] + 5beta-cholestane-3alpha,7alpha,12alpha,24s,25-pentol [extracellular]
   Genes: ABCB11 or ABCC3 or ABCC11 Closed in the default model.

2843. Active Transport of 8-Dehydrocholesterol
   ATP [cytosol] + H2O [cytosol] + 8-Dehydrocholesterol [cytosol] -> ADP [cytosol] + H+ [cytosol] + Pi [cytosol] + 8-Dehydrocholesterol [extracellular] Closed in the default model.

2844. Transport of 8-Dehydrocholesterol, Diffusion
   8-Dehydrocholesterol [cytosol] -> 8-Dehydrocholesterol [extracellular] Closed in the default model.

Subsystem: Transport reactions